Cardiolipin Biosynthesis CL(i-12:0/i-21:0/i-17:0/a-21:0) (SMP0054173, PW055081)

Organism: Homo sapiens
Category: Disease

Summary:
Cardiolipin (CL) is an important component of the inner mitochondrial membrane where it constitutes about 20% of the total lipid composition. It is essential for the optimal function of numerous enzymes that are involved in mitochondrial energy metabolism. (Wikipedia) Cardiolipin biosynthesis occurs mainly in the mitochondria, but there also exists an alternative synthesis route for CDP-diacylglycerol that takes place in the endoplasmic reticulum. This second route may supplement this pathway. All membrane-localized enzymes are coloured dark green in the image. First, dihydroxyacetone phosphate (or glycerone phosphate) from glycolysis is used by the cytosolic enzyme glycerol-3-phosphate dehydrogenase [NAD(+)] to synthesize sn-glycerol 3-phosphate. Second, the mitochondrial outer membrane enzyme glycerol-3-phosphate acyltransferase esterifies an acyl-group to the sn-1 position of sn-glycerol 3-phosphate to form 1-acyl-sn-glycerol 3-phosphate (lysophosphatidic acid or LPA). Third, the enzyme 1-acyl-sn-glycerol-3-phosphate acyltransferase converts LPA into phosphatidic acid (PA or 1,2-diacyl-sn-glycerol 3-phosphate) by esterifying an acyl-group to the sn-2 position of the glycerol backbone. PA is then transferred to the inner mitochondrial membrane to continue cardiolipin synthesis. Fourth, magnesium-dependent phosphatidate cytidylyltransferase catalyzes the conversion of PA into CDP-diacylglycerol. Fifth, CDP-diacylglycerol--glycerol-3-phosphate 3-phosphatidyltransferase synthesizes phosphatidylglycerophosphate (PGP). Sixth, phosphatidylglycerophosphatase and protein-tyrosine phosphatase dephosphorylates PGP to form phosphatidylglycerol (PG). Last, cardiolipin synthase catalyzes the synthesis of cardiolipin by transferring a phosphatidyl group from a second CDP-diacylglycerol to PG. It requires a divalent metal cation cofactor. Newly synthesized cardiolipins undergo remodeling, a process carried out by the enzyme tafazzin. A mutated tafazzin gene disrupts this post-synthetic remodeling and causes Barth syndrome (BTHS), an X-linked human disease (PMID: 16973164). BTHS patients seem to lack acyl specificity and consequently, many potential cardiolipin species can exist (PMID: 16226238).

Steps:
1. NADH + Dihydroxyacetone phosphate + Hydrogen Ion => NAD + Glycerol 3-phosphate; enzyme: Glycerol-3-phosphate dehydrogenase [NAD(+)], cytoplasmic (GPD1)
2. Isododecanoyl-CoA + Glycerol 3-phosphate => Coenzyme A + LPA(i-12:0/0:0); enzyme: Glycerol-3-phosphate acyltransferase 1, mitochondrial (GPAM)
3. LPA(i-12:0/0:0) + Isoheneicosanoyl-CoA => Coenzyme A + PA(i-12:0/i-21:0); enzyme: 1-acyl-sn-glycerol-3-phosphate acyltransferase epsilon (AGPAT5)
4. Cytidine triphosphate + PA(i-12:0/i-21:0) => CDP-DG(i-12:0/i-21:0) + Pyrophosphate; enzyme: Phosphatidate cytidylyltransferase 2 (CDS2); EC 2.7.7.41
5. CDP-DG(i-12:0/i-21:0) + Glycerol 3-phosphate => Cytidine monophosphate + PGP(i-12:0/i-21:0); enzyme: CDP-diacylglycerol--glycerol-3-phosphate 3-phosphatidyltransferase, mitochondrial (PGS1); EC 2.7.8.5
6. Water + PGP(i-12:0/i-21:0) => Phosphate + PG(i-12:0/i-21:0); enzyme: Phosphatidylglycerophosphatase and protein-tyrosine phosphatase 1 (PTPMT1)
7. CDP-DG(i-17:0/a-21:0) + PG(i-12:0/i-21:0) => Cytidine monophosphate + CL(i-12:0/i-21:0/i-17:0/a-21:0); enzyme: Cardiolipin synthase (CRLS1)

Linked pathways:
Glycolysis via Dihydroxyacetone phosphate

Proteins:
Phosphatidate cytidylyltransferase 2 (CDS2, O95674); Cardiolipin synthase (CRLS1, Q9UJA2); CDP-diacylglycerol--glycerol-3-phosphate 3-phosphatidyltransferase, mitochondrial (PGS1, Q32NB8); Glycerol-3-phosphate acyltransferase 1, mitochondrial (GPAM, Q9HCL2); Glycerol-3-phosphate dehydrogenase [NAD(+)], cytoplasmic (GPD1, P21695); Phosphatidylglycerophosphatase and protein-tyrosine phosphatase 1 (PTPMT1, Q8WUK0); 1-acyl-sn-glycerol-3-phosphate acyltransferase epsilon (AGPAT5, Q9NUQ2)

Metabolites:
CDP-DG(i-12:0/i-21:0); CDP-DG(i-17:0/a-21:0); CL(i-12:0/i-21:0/i-17:0/a-21:0); Coenzyme A; Cytidine monophosphate; Cytidine triphosphate; Dihydroxyacetone phosphate; Glycerol 3-phosphate; Hydrogen Ion; Isododecanoyl-CoA; Isoheneicosanoyl-CoA; LPA(i-12:0/0:0); NAD; NADH; PA(i-12:0/i-21:0); PG(i-12:0/i-21:0); PGP(i-12:0/i-21:0); Phosphate; Pyrophosphate; Water

References:
PMID 16678169, PMID 21173190, PMID 22409430, PMID 18238778, PMID 16460752, PMID 24549054, PMID 7772607, PMID 14702039, PMID 17974005